One subsystem of Diaphorobacter-nitroreducens (paromita98/RECONSTRUCTION-OF-GENOME-SCALE-METABOLIC-MODEL), a genome-scale metabolic model of Diaphorobacter nitroreducens: 20 reactions and 5 genes.

- H2O + Chitobiose → 2 N-Acetyl-D-glucosamine in the cytosol. chitobiose N-acetylglucosaminohydrolase (EC 3.2.1.52, 3.2.1.29, 3.2.1.30), encoded by NZ_CP016278_1_148672_149556.
- D-Glucosamine1-phosphate ⇌ D-Glucosamine phosphate in the cytosol. D-Glucosamine 1-phosphate 1,6-phosphomutase (EC 5.4.2.10), encoded by NZ_CP016278_1_1475198_1473945.
- H2O + GA2 → N-Acetyl-D-chondrosamine + LacCer in the cytosol. beta-D-Galactosyl-1,4-beta-D-glucosylceramide N-acetylhexosaminohydrolase (EC 3.2.1.52, 3.2.1.29, 3.2.1.30), encoded by NZ_CP016278_1_148672_149556.
- H2O + N-Acetylmuramoyl-Ala ⇌ L-Alanine + N-Acetyl-D-muramoate in the cytosol. N-Acetylmuramoyl-Ala amidohydrolase (EC 3.5.1.28, 3.4.19.10), no gene assigned.
- H2O + Globoside → N-Acetyl-D-chondrosamine + Trihexosylceramide in the cytosol. Trihexosylceramide N-acetylhexosaminohydrolase (EC 3.2.1.52, 3.2.1.29, 3.2.1.30), encoded by NZ_CP016278_1_148672_149556.
- Acetyl-CoA + D-Glucosamine1-phosphate → H+ + CoA + N-Acetyl-D-glucosamine1-phosphate in the cytosol. Acetyl-CoA:D-glucosamine-1-phosphate N-acetyltransferase (EC 2.3.1.157), encoded by NZ_CP016278_1_2596897_2595482.
- UTP + N-Acetyl-D-glucosamine1-phosphate ⇌ PPi + UDP-N-acetylglucosamine in the cytosol. UTP:N-acetyl-alpha-D-glucosamine-1-phosphate uridylyltransferase (EC 2.7.7.23), encoded by NZ_CP016278_1_2596897_2595482.
- Phosphoenolpyruvate + UDP-N-acetylglucosamine → Phosphate + UDP-N-acetylglucosamine enolpyruvate in the cytosol. Phosphoenolpyruvate:UDP-N-acetyl-D-glucosamine 1-carboxyvinyl-transferase (EC 2.5.1.7), encoded by NZ_CP016278_1_2417735_2416416.
- H+ + NADH + UDP-N-acetylglucosamine enolpyruvate → NAD + UDP-MurNAc in the cytosol. UDP-N-acetylmuramate:NADP+ oxidoreductase (EC 1.3.1.98, 1.1.1.158), encoded by NZ_CP016278_1_548213_549256.
- H+ + NADPH + UDP-N-acetylglucosamine enolpyruvate → NADP + UDP-MurNAc in the cytosol. UDP-N-acetylmuramate:NADP+ oxidoreductase (EC 1.3.1.98, 1.1.1.158), encoded by NZ_CP016278_1_548213_549256.
- H2O + GM2 → N-Acetyl-D-chondrosamine + GM3 in the cytosol. N-Acetyl-D-galactosaminyl-(N-acetylneuraminyl)-D-galactosyl-D- glucosylceramide N-acetylhexosaminohydrolase (EC 3.2.1.52, 3.2.1.29, 3.2.1.30), encoded by NZ_CP016278_1_148672_149556.
- H2O + two disacharide linked murein units, pentapeptide crosslinked tetrapeptide (A2pm->D-ala) (middle of chain) ⇌ Ala-Ala + two disacharide linked murein units, tripeptide crosslinked tetrapeptide (A2pm->D-ala) (middle of chain) in the cytosol. murein L,D-carboxypeptidase (murein5px4p) (periplasm) (EC 3.4.17.13), no gene assigned.
- H2O + two linked disacharide pentapeptide murein units (uncrosslinked, middle of chain) ⇌ Ala-Ala + two linked disacharide pentapeptide and tripeptide murein units (uncrosslinked, middle of chain) in the cytosol. murein L,D-carboxypeptidase (murein5p5p) (periplasm) (EC 3.4.17.13), no gene assigned.
- H2O + two linked disacharide tetrapeptide murein units (uncrosslinked, middle of chain) ⇌ D-Alanine + two linked disacharide tetrapeptide and tripeptide murein units (uncrosslinked, middle of chain) in the cytosol. murein L,D-carboxypeptidase (murein4p4p) (periplasm) (EC 3.4.17.13), no gene assigned.
- H2O + two linked disacharide tetrapeptide and tripeptide murein units (uncrosslinked, middle of chain) ⇌ D-Alanine + two linked disacharide tripeptide murein units (uncrosslinked, middle of chain) in the cytosol. murein L,D-carboxypeptidase (murein4p3p) (periplasm) (EC 3.4.17.13), no gene assigned.
- H2O + two disacharide linked murein units, pentapeptide corsslinked tripeptide (A2pm->A2pm) (middle of chain) → Ala-Ala + two disacharide linked murein units, tripeptide crosslinked tripeptide (A2pm->A2pm) (middle of chain) in the cytosol. murein L,D-carboxypeptidase (murein5px3p) (periplasm) (EC 3.4.17.13), no gene assigned.
- H2O + Chitobiose → 2 N-Acetyl-beta-D-glucosamine in the cytosol. chitobiose N-acetylglucosaminohydrolase (EC 3.2.1.52, 3.2.1.29, 3.2.1.30), encoded by NZ_CP016278_1_148672_149556.
- H2O + GA2 → LacCer + N-Acetyl-beta-D-galactosamine in the cytosol. beta-D-Galactosyl-1,4-beta-D-glucosylceramide N-acetylhexosaminohydrolase (EC 3.2.1.52, 3.2.1.29, 3.2.1.30), encoded by NZ_CP016278_1_148672_149556.
- H2O + Globoside → Trihexosylceramide + N-Acetyl-beta-D-galactosamine in the cytosol. Trihexosylceramide N-acetylhexosaminohydrolase (EC 3.2.1.52, 3.2.1.29, 3.2.1.30), encoded by NZ_CP016278_1_148672_149556.
- H2O + GM2 → GM3 + N-Acetyl-beta-D-galactosamine in the cytosol. N-Acetyl-D-galactosaminyl-(N-acetylneuraminyl)-D-galactosyl-D- glucosylceramide N-acetylhexosaminohydrolase (EC 3.2.1.52, 3.2.1.29, 3.2.1.30), encoded by NZ_CP016278_1_148672_149556.

Subsystem: peptidoglycan recycling I